Lactobacillus plantarum strain RI-048 (Tjmoutinho/Lactobacillus): Vitamin B6 metabolism
Organism: Lactiplantibacillus plantarum
7 reactions and 4 genes.
The model file names no subsystems; reactions are grouped by the subsystem or pathway that their identifiers have in BiGG, VMH, KEGG or MetaCyc, so a group may be only a fragment of its pathway.

1. D-erythrose 4-phosphate:NAD+ oxidoreductase, EC 1.2.1.72
   H2O + NAD + D-Erythrose4-phosphate -> NADH + 2 H+ + 4-Phosphoerythronate  (cytosol)
   Genes: 1590_._358_._peg_._197

2. ATP:pyridoxal 5'-phosphotransferase, EC 2.7.1.35
   ATP + Pyridoxal <-> ADP + Pyridoxal phosphate + H+  (cytosol)
   Genes: 1590_._358_._peg_._157

3. O-Phospho-4-hydroxy-L-threonine phospho-lyase (adding water), EC 4.2.3.1
   H2O + 4-(Phosphonooxy)-threonine -> Phosphate + 4-Hydroxy-L-threonine  (cytosol)
   Genes: 1590_._358_._peg_._3077

4. ATP:pyridoxine 5'-phosphotransferase, EC 2.7.1.-, 2.7.1.35
   ATP + Pyridoxol <-> ADP + H+ + Pyridoxine phosphate  (cytosol)
   Genes: 1590_._358_._peg_._157

5. ATP:pyridoxal 5'-phosphotransferase, EC 2.7.1.35
   ATP + PM <-> ADP + H+ + Pyridoxamine phosphate  (cytosol)
   Genes: 1590_._358_._peg_._157

6. O-Phospho-4-hydroxy-L-threonine:2-oxoglutarate aminotransferase, EC 2.6.1.52
   2-Oxoglutarate + 4-(Phosphonooxy)-threonine <-> L-Glutamate + 2-Oxo-3-hydroxy-4-phosphobutanoate  (cytosol)
   Genes: 1590_._358_._peg_._50

7. Pyridoxal 5-phosphate synthase
   L-Glutamine + Glyceraldehyde3-phosphate + D-Ribulose5-phosphate -> 3 H2O + Phosphate + Pyridoxal phosphate + L-Glutamate + H+  (cytosol)